# Cardiolipin Biosynthesis CL(12:0/18:1(11Z)/20:1(11Z)/20:1(13Z)) (SMP0007128, PW007986)

Organism: Saccharomyces cerevisiae
Category: Metabolite Pathway / Metabolic

## Summary
The biosynthesis of cardiolipin (CL) begins in the endoplasmic reticulum. Glycerone phosphate interacts with an NADPH resulting in the release of NADP and glycerol 3-phosphate. Glycerol 3-phosphate reacts with glycerol-3-phosphate O-acyltransferase resulting in the release of 1-acyl-sn-glycerol 3-phosphate (lysophosphatidic acid or LysoPA). The resulting compound reacts with an acyl-CoA via lysophosphatidate acyltransferase, resulting in the release of a phosphatidic acid (PA or 1,2-diacyl-sn-glycerol 3-phosphate). Phosphatidic acid is transported to the mitochondrial outer membrane. Once in, it gets transported into the mitochondrial inner membrane. The phosphatidic acid reacts with cytidine triphosphate through a phosphatidate cytidyltransferase resulting in the release of a CDP-diacylglycerol (CDP-DG). The resulting compound reacts with a glycerol 3-phosphate through a CDP-diacylglycerol-glycerol-3-phosphate 3-phosphatidyltransferase resulting in the release of cytidine monophosphate and phosphatidylglycerophosphate (PGP). PGP reacts with phosphatidylglycerophosphatase GEP4 resulting in the release of phosphatidylglycerol (PG). PG reacts with a CDP-DG through a cardiolipin synthase resulting in the release of CL and cytidine monophosphate. Cardiolipin remodelling begins with the removal of an acyl chain to form 1-monolysocardiolipin (1-MLCL) via the lipase Cld1p. This is followed by the enzyme Taz1p transferring an acyl chain from a phospholipid (e.g. phosphatidylcholine) to reform cardiolipin.

## Reactions
1. Hydrogen Ion + Glycerone phosphate + NADPH => NADP + Glycerol 3-phosphate
2. (2E)-Hexadecenoyl-CoA + Glycerol 3-phosphate => Coenzyme A + 1-palmitoylglycerol 3-phosphate; enzyme: Glycerol-3-phosphate O-acyltransferase (GPT2, SCT1)
3. Palmityl-CoA + 1-palmitoylglycerol 3-phosphate => Coenzyme A + PA(12:0/18:1(11Z)); enzyme: oleoyl-CoA: lysophosphatidate acyltransferase (LOA1, ALE1, TGL4, SLC1, TGL5)
4. Transport: PA(12:0/18:1(11Z)) [Mitochondrial Outer Membrane] => PA(12:0/18:1(11Z)) [Inner Membrane]; transporter: Ups1/Mdm35p heterodimer (UPS1, MDM35)
5. Transport: PA(12:0/18:1(11Z)) [Endoplasmic Reticulum] => PA(12:0/18:1(11Z)) [Mitochondrial Outer Membrane]; transporter: ERMES COMPLEX (MMM1, MDM12, MDM10, MDM34)
6. PA(12:0/18:1(11Z)) + Cytidine triphosphate + Hydrogen Ion => CDP-DG(12:0/18:1(11Z)) + Pyrophosphate; enzyme: Phosphatidate cytidylyltransferase (CDS1, TAM41); EC 2.7.7.41
7. CDP-DG(12:0/18:1(11Z)) + Glycerol 3-phosphate => Cytidine monophosphate + Hydrogen Ion + PGP(12:0/18:1(11Z)); enzyme: CDP-diacylglycerol--glycerol-3-phosphate 3-phosphatidyltransferase (PGS1); EC 2.7.8.5
8. Water + PGP(12:0/18:1(11Z)) => PG(12:0/18:1(11Z)) + Phosphate; enzyme: Phosphatidylglycerophosphatase GEP4, mitochondrial (GEP4); EC 3.1.3.27
9. CDP-DG(20:1(11Z)/20:1(13Z)) + PG(12:0/18:1(11Z)) => Cytidine monophosphate + Hydrogen Ion + CL(12:0/18:1(11Z)/20:1(11Z)/20:1(13Z)); enzyme: Cardiolipin synthase (CMP-forming) (CRD1); EC 2.7.8.41
10. CL(12:0/18:1(11Z)/20:1(11Z)/20:1(13Z)) => CL(12:0/18:1(11Z)/20:1(11Z)/20:1(13Z)) (the change is not specified)
11. CL(12:0/18:1(11Z)/20:1(11Z)/20:1(13Z)) => 1-MLCL(0:0/16:0/16:0/16:0); enzyme: lipase Cldp1 (CENPK1137D_3078)
12. 1-MLCL(0:0/16:0/16:0/16:0) => 2-MLCL(16:0/16:0/16:0/0:0)
13. 2-MLCL(16:0/16:0/16:0/0:0) => 2-MLCL(16:0/16:0/16:0/0:0) (the change is not specified)
14. 2-MLCL(16:0/16:0/16:0/0:0) => CL(12:0/18:1(11Z)/20:1(11Z)/20:1(13Z)); enzyme: transacylase Taz1p (CENPK1137D_1833)

## Proteins
Glycerol-3-phosphate O-acyltransferase 2 (GPT2, P36148); Glycerol-3-phosphate O-acyltransferase 1 (SCT1, P32784); acyl-CoA:lyso-phospholipid acyltransferase (ALE1, Q08548); Probable 1-acyl-sn-glycerol-3-phosphate acyltransferase (SLC1, P33333); Lipase 4 (TGL4, P36165); Lysophosphatidic acid:oleoyl-CoA acyltransferase 1 (LOA1, Q06508); Lipase 5 (TGL5, Q12043); CDP-diacylglycerol--glycerol-3-phosphate 3-phosphatidyltransferase (PGS1, P25578); Phosphatidate cytidylyltransferase, mitochondrial (TAM41, P53230); Phosphatidylglycerophosphatase GEP4, mitochondrial (GEP4, P38812); Protein UPS1, mitochondrial (UPS1, Q05776); Mitochondrial distribution and morphology protein 34 (MDM34, P53083); Phosphatidate cytidylyltransferase (CDS1, P38221); Mitochondrial distribution and morphology protein 35 (MDM35, O60200); Maintenance of mitochondrial morphology protein 1 (MMM1, P41800); Mitochondrial distribution and morphology protein 10 (MDM10, P18409); Mitochondrial distribution and morphology protein 12 (MDM12, Q92328); Cardiolipin synthase (CMP-forming) (CRD1, Q07560); lipase Cldp1 (CENPK1137D_3078, N1P9W4); transacylase Taz1p (CENPK1137D_1833, N1NWI7)

## Metabolites
(2E)-Hexadecenoyl-CoA; 1-MLCL(0:0/16:0/16:0/16:0); 1-palmitoylglycerol 3-phosphate; 2-MLCL(16:0/16:0/16:0/0:0); CDP-DG(12:0/18:1(11Z)); CDP-DG(20:1(11Z)/20:1(13Z)); CL(12:0/18:1(11Z)/20:1(11Z)/20:1(13Z)); Coenzyme A; Cytidine monophosphate; Cytidine triphosphate; Glycerol 3-phosphate; Glycerone phosphate; Hydrogen Ion; NADP; NADPH; PA(12:0/18:1(11Z)); PG(12:0/18:1(11Z)); PGP(12:0/18:1(11Z)); Palmityl-CoA; Phosphate; Pyrophosphate; Water

## References
PMID 8196651, PMID 7961476, PMID 15210723, PMID 7476212, PMID 8789261, PMID 9169874, PMID 11544256, PMID 8196765, PMID 24374639, PMID 7608137, PMID 1332308, PMID 8972579, PMID 8203164